Organism: Bos taurus
Category: Metabolic

Reactions and transport
1. NADH + Dihydroxyacetone phosphate + Hydrogen Ion => NAD + Glycerol 3-phosphate; catalysed by Glycerol-3-phosphate dehydrogenase [NAD(+)], cytoplasmic (GPD1)
2. Eicosadienoyl-CoA + Glycerol 3-phosphate => Coenzyme A + LPA(20:2(11Z,14Z)/0:0); catalysed by Dihydroxyacetone phosphate acyltransferase (GNPAT)
3. Transport: LPA(20:2(11Z,14Z)/0:0) [Mitochondrial Outer Membrane] => LPA(20:2(11Z,14Z)/0:0) [Endoplasmic Reticulum Membrane]
4. Clupanodonoyl-CoA + LPA(20:2(11Z,14Z)/0:0) => Coenzyme A + PA(20:2(11Z,14Z)/22:5(7Z,10Z,13Z,16Z,19Z)); catalysed by 1-acyl-sn-glycerol-3-phosphate acyltransferase alpha (AGPAT1)
5. Water + PA(20:2(11Z,14Z)/22:5(7Z,10Z,13Z,16Z,19Z)) => DG(20:2(11Z,14Z)/22:5(7Z,10Z,13Z,16Z,19Z)/0:0) + Phosphate; catalysed by Lipin 1 (LPIN1)
6. Clupanodonoyl-CoA + DG(20:2(11Z,14Z)/22:5(7Z,10Z,13Z,16Z,19Z)/0:0) => Coenzyme A + TG(20:2(11Z,14Z)/22:5(7Z,10Z,13Z,16Z,19Z)/22:5(7Z,10Z,13Z,16Z,19Z)); catalysed by Diacylglycerol O-acyltransferase 1 (DGAT1)

Linked pathways
Glycolysis via Dihydroxyacetone phosphate

Proteins
Glycerol-3-phosphate dehydrogenase [NAD(+)], cytoplasmic (GPD1, Q5EA88); Dihydroxyacetone phosphate acyltransferase (GNPAT, A4IF87); Lipin 1 (LPIN1, E1BPE8); Diacylglycerol O-acyltransferase 1 (DGAT1, Q8MK44); 1-acyl-sn-glycerol-3-phosphate acyltransferase alpha (AGPAT1, Q95JH2)

Metabolites
Clupanodonoyl-CoA; Coenzyme A; DG(20:2(11Z,14Z)/22:5(7Z,10Z,13Z,16Z,19Z)/0:0); Dihydroxyacetone phosphate; Eicosadienoyl-CoA; Glycerol 3-phosphate; Hydrogen Ion; LPA(20:2(11Z,14Z)/0:0); NAD; NADH; PA(20:2(11Z,14Z)/22:5(7Z,10Z,13Z,16Z,19Z)); Phosphate; TG(20:2(11Z,14Z)/22:5(7Z,10Z,13Z,16Z,19Z)/22:5(7Z,10Z,13Z,16Z,19Z)); Water

Summary
A triglyceride (TG, triacylglycerol, TAG, or triacylglyceride) is an ester derived from glycerol and three fatty acids. Triglycerides are the main constituents of body fat in humans and other animals, as well as vegetable fat. They are also present in the blood to enable the bidirectional transference of adipose fat and blood glucose from the liver, and are a major component of human skin oils (Wikipedia). De novo biosynthesis of triglycerides is also known as the phosphatidic acid pathway, and it is mainly associated with the liver and adipose tissue. All membrane-localized enzymes are coloured dark green in the image. First, dihydroxyacetone phosphate (or glycerone phosphate) from glycolysis is used by the cytosolic enzyme glycerol-3-phosphate dehydrogenase [NAD(+)] to synthesize sn-glycerol 3-phosphate. Second, the mitochondrial outer membrane enzyme glycerol-3-phosphate acyltransferase esterifies an acyl-group to the sn-1 position of sn-glycerol 3-phosphate to form 1-acyl-sn-glycerol 3-phosphate (lysophosphatidic acid or LPA). The next three steps are localized to the endoplasmic reticulum membrane. The enzyme 1-acyl-sn-glycerol-3-phosphate acyltransferase converts LPA into phosphatidic acid (1,2-diacyl-sn-glycerol 3-phosphate) by esterifying an acyl-group to the sn-2 position of the glycerol backbone. Next, magnesium-dependent phosphatidate phosphatase catalyzes the conversion of phosphatidic acid into diacylglycerol. Last, the enzyme diacylglycerol O-acyltransferase synthesizes triacylglycerol from diacylglycerol and a fatty acyl-CoA.

Pathway: De Novo Triacylglycerol Biosynthesis TG(20:2(11Z,14Z)/22:5(7Z,10Z,13Z,16Z,19Z)/22:5(7Z,10Z,13Z,16Z,19Z)) (SMP0076581, PW077597)